Folate metabolism in Escherichia coli KTE79
Subsystem of AGORA2 Escherichia coli KTE79, a genome-scale metabolic model of Escherichia coli KTE79, version 2.01. It holds 29 reactions and 32 genes.

- chorismate + L-glutamine → 4-amino-4-deoxychorismate + L-glutamate in the cytosol. 4-amino-4-deoxychorismate synthase (EC 2.6.1.85), encoded by 1182686.3.3827_22.peg or 1182686.3.806_21.peg.
- 4-amino-4-deoxychorismate → 4-Aminobenzoate + proton + Pyruvate in the cytosol. 4-aminobenzoate synthase (EC 4.1.3.38), encoded by 1182686.3.3157.peg.
- 2-Amino-4-hydroxy-6-hydroxymethyl-7,8-dihydropteridine + 4-Aminobenzoate → Dihydropteroate + Water in the cytosol. dihydropteroate synthase (EC 2.5.1.15), encoded by (A1UU_RS18960 or WP_000764731.1) or WP_001589964.1.
- ATP + Dihydropteroate + L-glutamate → ADP + 7,8-Dihydrofolate + proton + hydrogenphosphate in the cytosol. dihydrofolate synthase (EC 6.3.2.12), encoded by 1182686.3.4365_11_19.peg.
- 7,8-Dihydrofolate + Nicotinamide adenine dinucleotide phosphate ⇌ Folate + Nicotinamide adenine dinucleotide phosphate - reduced in the cytosol. dihydrofolate reductase (EC 1.5.1.3), encoded by A1UU_RS04915 or (WP_000624375.1 or A1UU_RS12380).
- 7,8-Dihydrofolate + proton + Nicotinamide adenine dinucleotide phosphate - reduced ⇌ Nicotinamide adenine dinucleotide phosphate + 5,6,7,8-Tetrahydrofolate in the cytosol. Dihydrofolate Reductase (EC 1.5.1.3), encoded by 1182686.3.2020_12.peg.
- 5-formyltetrahydrofolate(2-) + L-glutamate ⇌ proton + N-Formyl-L-glutamate + 5,6,7,8-Tetrahydrofolate in the cytosol. 5-Formyltetrahydrofolate:L-glutamate N-formiminotransferase, encoded by WP_001590793.1 or A1UU_RS18485.
- ATP + L-glutamate + 5,6,7,8-Tetrahydrofolate → ADP + proton + hydrogenphosphate + Tetrahydrofolyl-[Glu](2) in the cytosol. TetrahydrofolateL-glutamate gamma-ligase (ADP-forming) (EC 6.3.2.17), encoded by 1182686.3.4365_11_19.peg.
- 5-Formiminotetrahydrofolate + L-glutamate ⇌ N-Formimidoyl-L-glutamate + proton + 5,6,7,8-Tetrahydrofolate in the cytosol. Glutamate formiminotransferase (EC 2.1.2.5) @ Glutamate formyltransferase, encoded by WP_001590793.1 or A1UU_RS18485.
- Glycine + Nicotinamide adenine dinucleotide + 5,6,7,8-Tetrahydrofolate → Carbon dioxide + 5,10-Methylenetetrahydrofolate + Nicotinamide adenine dinucleotide - reduced + Ammonium in the cytosol. Glycine Cleavage System (EC 2.1.2.10), encoded by WP_001028614.1 or A1UU_RS00500.
- 5-Methyltetrahydrofolate + Nicotinamide adenine dinucleotide phosphate ⇌ 2 proton + 5,10-Methylenetetrahydrofolate + Nicotinamide adenine dinucleotide phosphate - reduced in the cytosol. methylenetetrahydrofolate reductase NADPH2 (EC 1.5.1.20), encoded by WP_000007523.1 or A1UU_RS15025.
- 5,10-Methylenetetrahydrofolate + Nicotinamide adenine dinucleotide phosphate ⇌ 5,10-Methenyltetrahydrofolate + Nicotinamide adenine dinucleotide phosphate - reduced in the cytosol. Methylenetetrahydrofolate Dehydrogenase (NADP) (EC 1.5.1.5), encoded by A1UU_RS09940 and A1UU_RS09940.
- 5-formyltetrahydrofolate(2-) + proton ⇌ Water + 5,10-Methenyltetrahydrofolate in the cytosol. aminomethyltransferase, encoded by A1UU_RS00500 or WP_001028614.1.
- Water + 5,10-Methenyltetrahydrofolate ⇌ 10-Formyltetrahydrofolate + proton in the cytosol. Methenyltetrahydrofolate Cyclohydrolase (EC 3.5.4.9), encoded by A1UU_RS09940 and A1UU_RS09940.
- 10-Formyltetrahydrofolate + ATP + 4 L-glutamate → 10-formyltetrahydrofolate-[Glu](5) + ADP + 3 Water + proton + hydrogenphosphate in the cytosol. Folylpolyglutamate Synthetase (10Fthf) (EC 6.3.2.17), encoded by A1UU_RS01300 and A1UU_RS01300.
- 10-Formyltetrahydrofolate + Water → Formate + proton + 5,6,7,8-Tetrahydrofolate in the cytosol. formyltetrahydrofolate deformylase (EC 3.5.1.10), encoded by WP_000555849.1 or A1UU_RS06510.
- N2-Formyl-N1-(5-phospho-D-ribosyl)glycinamide + 2 proton + 5,6,7,8-Tetrahydrofolate ⇌ N1-(5-Phospho-D-ribosyl)glycinamide + Water + 5,10-Methenyltetrahydrofolate in the cytosol. rxn03005, encoded by A1UU_RS00500 or WP_001028614.1.
- 2-Amino-4-hydroxy-6-hydroxymethyl-7,8-dihydropteridine diphosphate + 4-Aminobenzoate → Dihydropteroate + Diphosphate in the cytosol. dihydropteroate synthase (EC 2.5.1.15), encoded by 1182686.3.647.peg.
- 7,8-dihydroneopterin 3-triphosphate(4-) + 3 Water → Dihydroneopterin + 2 proton + 3 hydrogenphosphate in the cytosol. alkaline phosphatase (Dihydroneopterin) (EC 3.1.3.1), encoded by A1UU_RS10675 or WP_001445682.1.
- Dihydroneopterin → 2-Amino-4-hydroxy-6-hydroxymethyl-7,8-dihydropteridine + glycolaldehyde in the cytosol. dihydroneopterin aldolase (EC 4.1.2.25), encoded by 1182686.3.527_7.peg.
- 2-Amino-4-hydroxy-6-hydroxymethyl-7,8-dihydropteridine + ATP → 2-Amino-4-hydroxy-6-hydroxymethyl-7,8-dihydropteridine diphosphate + AMP + proton in the cytosol. 2-amino-4-hydroxy-6-hydroxymethyldihydropteridine diphosphokinase (EC 2.7.6.3), encoded by 1182686.3.2117.peg.
- meso-2,6-Diaminoheptanedioate + Water + Nicotinamide adenine dinucleotide phosphate ⇌ proton + L-2-Amino-6-oxopimelate + Nicotinamide adenine dinucleotide phosphate - reduced + Ammonium in the cytosol. Meso-diaminopimelate D-dehydrogenase (EC 1.4.1.16), encoded by 1182686.3.215.peg.
- 7,8-dihydroneopterin 3-triphosphate(4-) + Water → Dihydroneopterin monophosphate + proton + Diphosphate in the cytosol. Dihydroneopterin triphosphate pyrophosphatase (EC 3.6.1.-), no gene assigned.
- Dihydroneopterin monophosphate + Water → Dihydroneopterin + hydrogenphosphate in the cytosol. Dihydroneopterin monophosphate dephosphorylase (EC 3.6.1.-), no gene assigned.
- 5-formyltetrahydrofolate(2-) + ATP → ADP + 5,10-Methenyltetrahydrofolate + hydrogenphosphate in the cytosol. 5-Formethyltetrahydrofolate Cyclo-Ligase (EC 6.3.3.2), encoded by WP_001578944.1 or A1UU_RS20565.
- GTP + Water → Formamidopyrimidine nucleoside triphosphate in the cytosol. GTP 7, 8-8, 9-Dihydrolase (EC 3.5.4.16), encoded by A1UU_RS02115 or (WP_001590909.1 or A1UU_RS16395).
- Formamidopyrimidine nucleoside triphosphate + Water → 2,5-Diaminopyrimidine nucleoside triphosphate + Formate + proton in the cytosol. Formamidopyrimidine Nucleoside Triphosphate 7, 8-8, 9-Dihydrolase (EC 3.5.4.16), encoded by A1UU_RS02115 or (A1UU_RS16395 or WP_001590909.1).
- 2,5-Diaminopyrimidine nucleoside triphosphate → 2,5-Diamino-6-(5-triphosphoryl-3,4-trihydroxy-2-oxopentyl)- amino-4-oxopyrimidine in the cytosol. GTP 7, 8-8, 9-Dihydrolase (EC 3.5.4.16), encoded by A1UU_RS02115 or (A1UU_RS16395 or WP_001590909.1).
- 7,8-dihydroneopterin 3-triphosphate(4-) + Water → 2,5-Diamino-6-(5-triphosphoryl-3,4-trihydroxy-2-oxopentyl)- amino-4-oxopyrimidine in the cytosol. 2-Amino-4-Hydroxy-6- (Erythro-1, 2, 3-Trihydroxypropyl) Dihydropteridine Triphosphate 7, 8-8, 9-Dihydrolase (EC 3.5.4.16), encoded by A1UU_RS02115 or (WP_001590909.1 or A1UU_RS16395).

Genes: WP_001590793.1, A1UU_RS18485, 1182686.3.3157.peg, 1182686.3.3827_22.peg, 1182686.3.806_21.peg, A1UU_RS10675, WP_001445682.1, 1182686.3.215.peg, A1UU_RS04915, WP_000624375.1, A1UU_RS12380, 1182686.3.2020_12.peg, 1182686.3.4365_11_19.peg, 1182686.3.527_7.peg, A1UU_RS18960, WP_000764731.1, WP_001589964.1, 1182686.3.647.peg, A1UU_RS00500, WP_001028614.1, A1UU_RS01300, WP_001578944.1, A1UU_RS20565, WP_000555849.1, A1UU_RS06510, 1182686.3.2117.peg, WP_000007523.1, A1UU_RS15025, A1UU_RS09940, A1UU_RS02115, WP_001590909.1, A1UU_RS16395